Protein export - Ruminococcus sp. FMB-CY1
KEGG pathway ruc03060
Organism: Ruminococcus sp. FMB-CY1 (Prokaryotes > Bacteria > Clostridia > Ruminococcus)
The steps and any description are KEGG's general ones. This genome's genes are matched to them by orthology.
Only part of this genome's gene assignments is listed here.
Class: Genetic Information Processing > Folding, sorting and degradation

Genes
- ffs (LCN94_10385): signal recognition particle 4.5S RNA [K01983]
- secA (LCN94_10445): preprotein translocase subunit SecA [K03070; EC 7.4.2.8]
- secE (LCN94_10690): preprotein translocase subunit SecE [K03073]
- secF (LCN94_03990): preprotein translocase subunit SecF [K03074]
- secG (LCN94_02400): preprotein translocase subunit SecG [K03075]
- secY (LCN94_01130): preprotein translocase subunit SecY [K03076]
- lepB (LCN94_05460): signal peptidase I [K03100; EC 3.4.21.89]
- lepB (LCN94_05465): signal peptidase I [K03100; EC 3.4.21.89]
- lspA (LCN94_05480): signal peptidase II [K03101; EC 3.4.23.36]
- ffh (LCN94_03610): signal recognition particle subunit SRP54 [K03106; EC 3.6.5.4]
- ftsY (LCN94_05600): fused signal recognition particle receptor [K03110]
- yajC (LCN94_07940): preprotein translocase subunit YajC [K03210]
